Nitrogen metabolism in an organism or community that the file does not name
Subsystem of lane121s003958_shovill (franciscozorrilla/soil_auxo), a genome-scale metabolic model of an organism or community that the file does not name. It holds 6 reactions and 3 genes.
The model file names no subsystems; reactions are grouped by the subsystem or pathway that their identifiers have in BiGG, VMH, KEGG or MetaCyc, so a group may be only a fragment of its pathway.

1. Allantoinase (ALLTN), EC 3.5.2.5
   Allantoin + H2O → Allantoate + H+  (cytosol)
   Rhea 30819, 30820; MetaNetX MNXR95769

2. NADH:flavorubredoxin oxidoreductase (NHFRBO), EC 1.7.1.14
   H+ + NADH + 2 Nitric oxide → H2O + Nitrous oxide + NAD+  (cytosol)
   Genes: contig00005_195
   Rhea 29607, 29608; KEGG R02492; MetaNetX MNXR101954

3. Nitrous oxide reductase (nadh) (N2OR), EC 1.7.99.6
   H+ + Nitrous oxide + NADH → H2O + Nitrogen + NAD+  (cytosol)
   Genes: contig00003_332
   MetaNetX MNXR101796

4. Nitric oxide dioxygenase (NODOx), EC 1.14.12.17
   NADH + 2 Nitric oxide + 2 O2 → H+ + NAD+ + 2 Nitrate  (cytosol)
   Genes: contig00005_253
   Rhea 19469, 19470; KEGG R05724; MetaNetX MNXR101996

5. Nitric oxide dioxygenase (NODOy), EC 1.14.12.17
   NADPH + 2 Nitric oxide + 2 O2 → H+ + NADP+ + 2 Nitrate  (cytosol)
   Genes: contig00005_253
   Rhea 19465, 19466; KEGG R05725; MetaNetX MNXR101997

6. Ureidoglycolate hydrolase (UGLYCH), EC 3.5.1.116, 3.5.3.19
   H2O + 2 H+ + (-)-Ureidoglycolate → CO2 + Glyoxylate + 2 Ammonium  (cytosol)
   Rhea 19809, 19810; KEGG R00469; MetaNetX MNXR105091